Pathway: Propanoate metabolism - Arthrobacter sp. Helios
KEGG pathway artl00640
Organism: Arthrobacter sp. Helios (Prokaryotes > Bacteria > Actinomycetota > Arthrobacter)
The steps and any description are KEGG's general ones. This genome's genes are matched to them by orthology.
Only part of this genome's gene assignments is listed here.
Class: Metabolism > Carbohydrate metabolism

## Reactions
* 3-Oxopropanoate => Acetyl-CoA. 3-Oxopropanoate + CoA + NAD+ <=> Acetyl-CoA + CO2 + NADH + H+ (R00705, EC 1.2.1.18, 1.2.1.27). Catalysed by malonate-semialdehyde dehydrogenase (acetylating) / methylmalonate-semialdehyde dehydrogenase: ArtHe_00685.
* 3-Oxopropanoate => Acetyl-CoA. 3-Oxopropanoate + CoA + NADP+ <=> Acetyl-CoA + CO2 + NADPH + H+ (R00706, EC 1.2.1.18). Catalysed by malonate-semialdehyde dehydrogenase (acetylating) / methylmalonate-semialdehyde dehydrogenase: ArtHe_00685.
* (2S,3R)-3-Hydroxybutane-1,2,3-tricarboxylate <=> Succinate. (2S,3R)-3-Hydroxybutane-1,2,3-tricarboxylate <=> Pyruvate + Succinate (R00409, EC 4.1.3.30). Catalysed by isocitrate/methylisocitrate lyase: aceA (ArtHe_16755); methylisocitrate lyase: prpB (ArtHe_03980).
* Propanoyl-CoA <=> Propionyladenylate. Propionyladenylate + CoA <=> AMP + Propanoyl-CoA (R00926, EC 6.2.1.1). Catalysed by acetyl-CoA synthetase: acs (ArtHe_11805), acs (ArtHe_15840).
* Propionyladenylate <=> Propanoate. ATP + Propanoate <=> Diphosphate + Propionyladenylate (R01354, EC 6.2.1.1). Catalysed by acetyl-CoA synthetase: acs.
* Propanoyl phosphate <=> Propanoyl-CoA. Propanoyl-CoA + Orthophosphate <=> Propanoyl phosphate + CoA (R00921, EC 2.3.1.8). Catalysed by phosphate acetyltransferase: pta (ArtHe_15630).
* Thiamin diphosphate + 2-Oxobutanoate => 2-(alpha-Hydroxypropyl)thiamine diphosphate. 2-Oxobutanoate + Thiamin diphosphate <=> 2-(alpha-Hydroxypropyl)thiamine diphosphate + CO2 (R10996, EC 1.2.4.4). Catalysed by 2-oxoisovalerate dehydrogenase E1 component subunit alpha: pdhA (ArtHe_03335), pdhA (ArtHe_14160).
* 2-(alpha-Hydroxypropyl)thiamine diphosphate + Enzyme N6-(lipoyl)lysine <=> Enzyme N6-(S-propyldihydrolipoyl)lysine + Thiamin diphosphate (R10997, EC 1.2.4.4). Catalysed by 2-oxoisovalerate dehydrogenase E1 component subunit alpha: pdhA.
* Enzyme N6-(dihydrolipoyl)lysine => Enzyme N6-(lipoyl)lysine. Enzyme N6-(dihydrolipoyl)lysine + NAD+ <=> Enzyme N6-(lipoyl)lysine + NADH + H+ (R07618, EC 1.8.1.4). Catalysed by dihydrolipoyl dehydrogenase: lpdA (ArtHe_04580), lpdA (ArtHe_05735).
* beta-Alanine <=> 3-Oxopropanoate. beta-Alanine + 2-Oxoglutarate <=> 3-Oxopropanoate + L-Glutamate (R00908, EC 2.6.1.19). Catalysed by 4-aminobutyrate aminotransferase / (S)-3-amino-2-methylpropionate transaminase / 5-aminovalerate transaminase: gabT (ArtHe_11220).
* (S)-Methylmalonate semialdehyde => Propanoyl-CoA. (S)-Methylmalonate semialdehyde + CoA + NAD+ <=> Propanoyl-CoA + CO2 + NADH + H+ (R00935, EC 1.2.1.27). Catalysed by malonate-semialdehyde dehydrogenase (acetylating) / methylmalonate-semialdehyde dehydrogenase: ArtHe_00685.
* Succinate <=> Succinyl-CoA. ATP + Succinate + CoA <=> ADP + Orthophosphate + Succinyl-CoA (R00405, EC 6.2.1.5). Catalysed by succinyl-CoA synthetase alpha subunit: sucD (ArtHe_00570); succinyl-CoA synthetase beta subunit: sucC (ArtHe_00565).

## Modules complete in this genome
* Methylcitrate cycle (M00982)
